# Biosynthesis of secondary metabolites - Achromobacter sp. AONIH1 (part 2 of 3)
KEGG pathway achr01110
Organism: Achromobacter sp. AONIH1 (Prokaryotes > Bacteria > Betaproteobacteria > Achromobacter)
Derived from the reference map by orthology, which does not show that the pathway is active here.

[Cysteine biosynthesis, serine => cysteine (module M00021, complete in this genome)]
2. O-Acetyl-L-serine + Hydrogen sulfide <=> L-Cysteine. O-Acetyl-L-serine + Hydrogen sulfide <=> L-Cysteine + Acetate (R00897, EC 2.5.1.47). Catalysed by cysteine synthase: C2U31_01955.

[C5 isoprenoid biosynthesis, non-mevalonate pathway (module M00096, partly present)]
1. D-Glyceraldehyde 3-phosphate + Pyruvate <=> 1-Deoxy-D-xylulose 5-phosphate. Pyruvate + D-Glyceraldehyde 3-phosphate <=> 1-Deoxy-D-xylulose 5-phosphate + CO2 (R05636, EC 2.2.1.7). Catalysed by 1-deoxy-D-xylulose-5-phosphate synthase: C2U31_14670.
2. 1-Deoxy-D-xylulose 5-phosphate <=> 2-C-Methyl-D-erythritol 4-phosphate. 2-C-Methyl-D-erythritol 4-phosphate + NADP+ <=> 1-Deoxy-D-xylulose 5-phosphate + NADPH + H+ (R05688, EC 1.1.1.267). Catalysed by 1-deoxy-D-xylulose-5-phosphate reductoisomerase: C2U31_18320.
3. 2-C-Methyl-D-erythritol 4-phosphate <=> 4-(Cytidine 5'-diphospho)-2-C-methyl-D-erythritol. 2-C-Methyl-D-erythritol 4-phosphate + CTP <=> 4-(Cytidine 5'-diphospho)-2-C-methyl-D-erythritol + Diphosphate (R05633, EC 2.7.7.60). Catalysed by 2-C-methyl-D-erythritol 4-phosphate cytidylyltransferase: C2U31_12450.
4. 4-(Cytidine 5'-diphospho)-2-C-methyl-D-erythritol <=> 2-Phospho-4-(cytidine 5'-diphospho)-2-C-methyl-D-erythritol. 4-(Cytidine 5'-diphospho)-2-C-methyl-D-erythritol + ATP <=> 2-Phospho-4-(cytidine 5'-diphospho)-2-C-methyl-D-erythritol + ADP (R05634, EC 2.7.1.148). Catalysed by 4-diphosphocytidyl-2-C-methyl-D-erythritol kinase: C2U31_00140.
5. 2-Phospho-4-(cytidine 5'-diphospho)-2-C-methyl-D-erythritol <=> 2-C-Methyl-D-erythritol 2,4-cyclodiphosphate. 2-Phospho-4-(cytidine 5'-diphospho)-2-C-methyl-D-erythritol <=> 2-C-Methyl-D-erythritol 2,4-cyclodiphosphate + CMP (R05637, EC 4.6.1.12). Catalysed by 2-C-methyl-D-erythritol 2,4-cyclodiphosphate synthase: C2U31_12455.
6. 2-C-Methyl-D-erythritol 2,4-cyclodiphosphate <=> 1-Hydroxy-2-methyl-2-butenyl 4-diphosphate. 2-C-Methyl-D-erythritol 2,4-cyclodiphosphate + 2 Reduced ferredoxin <=> 1-Hydroxy-2-methyl-2-butenyl 4-diphosphate + H2O + 2 Oxidized ferredoxin (R08689, EC 1.17.7.1). Catalysed by (E)-4-hydroxy-3-methylbut-2-enyl-diphosphate synthase: ispG (C2U31_25395). Alternatively: 1-Hydroxy-2-methyl-2-butenyl 4-diphosphate + H2O + Oxidized flavodoxin <=> 2-C-Methyl-D-erythritol 2,4-cyclodiphosphate + Reduced flavodoxin (R10859, EC 1.17.7.3). Catalysed by (E)-4-hydroxy-3-methylbut-2-enyl-diphosphate synthase: ispG.
7. 1-Hydroxy-2-methyl-2-butenyl 4-diphosphate <=> Isopentenyl diphosphate. 1-Hydroxy-2-methyl-2-butenyl 4-diphosphate + 2 Reduced ferredoxin + 2 H+ <=> Isopentenyl diphosphate + 2 Oxidized ferredoxin + H2O (R05884, EC 1.17.7.4). Catalysed by 4-hydroxy-3-methylbut-2-en-1-yl diphosphate reductase: C2U31_14425.
8. Isopentenyl diphosphate <=> Dimethylallyl diphosphate. Reaction R01123. No gene is listed for this step.

[Lysine biosynthesis, DAP aminotransferase pathway, aspartate => lysine (module M00527, partly present)]
1. L-Aspartate <=> 4-Phospho-L-aspartate. Reaction R00480 (C2U31_26320), as in step 1 of module M00018.
2. 4-Phospho-L-aspartate <=> L-Aspartate 4-semialdehyde. Reaction R02291 (asd), as in step 2 of module M00018.
3. L-Aspartate 4-semialdehyde <=> (2S,4S)-4-Hydroxy-2,3,4,5-tetrahydrodipicolinate. L-Aspartate 4-semialdehyde + Pyruvate <=> (2S,4S)-4-Hydroxy-2,3,4,5-tetrahydrodipicolinate + H2O (R10147, EC 4.3.3.7). Catalysed by 4-hydroxy-tetrahydrodipicolinate synthase: C2U31_02055, C2U31_02570, dapA (C2U31_04050), dapA (C2U31_11325), C2U31_13305, C2U31_23020, C2U31_26635.
4. (2S,4S)-4-Hydroxy-2,3,4,5-tetrahydrodipicolinate <=> 2,3,4,5-Tetrahydrodipicolinate. 2,3,4,5-Tetrahydrodipicolinate + NAD+ + H2O <=> (2S,4S)-4-Hydroxy-2,3,4,5-tetrahydrodipicolinate + NADH + H+ (R04198, EC 1.17.1.8). Catalysed by 4-hydroxy-tetrahydrodipicolinate reductase: C2U31_11195. Alternatively: 2,3,4,5-Tetrahydrodipicolinate + NADP+ + H2O <=> (2S,4S)-4-Hydroxy-2,3,4,5-tetrahydrodipicolinate + NADPH + H+ (R04199, EC 1.17.1.8). Catalysed by 4-hydroxy-tetrahydrodipicolinate reductase: C2U31_11195.
5. 2,3,4,5-Tetrahydrodipicolinate <=> LL-2,6-Diaminoheptanedioate. Reaction R07613. No gene is listed for this step.
6. LL-2,6-Diaminoheptanedioate <=> meso-2,6-Diaminoheptanedioate (R02735, EC 5.1.1.7). Catalysed by diaminopimelate epimerase: C2U31_03615.
7. meso-2,6-Diaminoheptanedioate <=> L-Lysine. meso-2,6-Diaminoheptanedioate <=> L-Lysine + CO2 (R00451, EC 4.1.1.20). Catalysed by diaminopimelate decarboxylase: C2U31_24460.

[Ornithine-ammonia cycle (module M00978, partly present)]
1. Ammonia <=> L-Glutamine. ATP + L-Glutamate + Ammonia <=> ADP + Orthophosphate + L-Glutamine (R00253, EC 6.3.1.2). Catalysed by glutamine synthetase: C2U31_24020.
2. L-Glutamine <=> Carbamoyl phosphate. 2 ATP + L-Glutamine + HCO3- + H2O <=> 2 ADP + Orthophosphate + L-Glutamate + Carbamoyl phosphate (R00575, EC 6.3.5.5). Catalysed by carbamoyl-phosphate synthase large subunit: carB (C2U31_27750); carbamoyl-phosphate synthase small subunit: C2U31_27755.
3. Carbamoyl phosphate <=> L-Citrulline. Carbamoyl phosphate + L-Ornithine <=> Orthophosphate + L-Citrulline (R01398, EC 2.1.3.3). Catalysed by ornithine carbamoyltransferase: argF (C2U31_15535).
4. L-Citrulline <=> N-(L-Arginino)succinate. ATP + L-Citrulline + L-Aspartate <=> AMP + Diphosphate + N-(L-Arginino)succinate (R01954, EC 6.3.4.5). Catalysed by argininosuccinate synthase: C2U31_15505.
5. N-(L-Arginino)succinate <=> L-Arginine. N-(L-Arginino)succinate <=> Fumarate + L-Arginine (R01086, EC 4.3.2.1). Catalysed by argininosuccinate lyase: C2U31_00665, argH (C2U31_17575).
6. L-Arginine <=> CO2 + Ammonia. Reaction R13308. No gene is listed for this step.

[C10-C20 isoprenoid biosynthesis, bacteria (module M00364, partly present)]
1. Dimethylallyl diphosphate + Isopentenyl diphosphate <=> Geranyl diphosphate. Dimethylallyl diphosphate + Isopentenyl diphosphate <=> Diphosphate + Geranyl diphosphate (R01658, EC 2.5.1.1). Catalysed by farnesyl diphosphate synthase: C2U31_14665.
2. Geranyl diphosphate + Isopentenyl diphosphate <=> trans,trans-Farnesyl diphosphate. Geranyl diphosphate + Isopentenyl diphosphate <=> Diphosphate + trans,trans-Farnesyl diphosphate (R02003, EC 2.5.1.10). Catalysed by farnesyl diphosphate synthase: C2U31_14665.
3. trans,trans-Farnesyl diphosphate + Isopentenyl diphosphate <=> Geranylgeranyl diphosphate. Reaction R02061. No gene is listed for this step.

[Further reactions]
Delta7-Avenasterol <=> 5-Dehydroavenasterol. Delta7-Avenasterol + 2 Ferrocytochrome b5 + Oxygen + 2 H+ <=> 5-Dehydroavenasterol + 2 Ferricytochrome b5 + 2 H2O (R07486, EC 1.14.19.20). Catalysed by Delta7-sterol 5-desaturase: C2U31_04045.
Episterol <=> 5-Dehydroepisterol. Episterol + 2 Ferrocytochrome b5 + Oxygen + 2 H+ <=> 5-Dehydroepisterol + 2 Ferricytochrome b5 + 2 H2O (R07491, EC 1.14.19.20). Catalysed by Delta7-sterol 5-desaturase: C2U31_04045.
3-Oxo-OPC8-CoA <=> OPC6-CoA. OPC6-CoA + Acetyl-CoA <=> CoA + 3-Oxo-OPC8-CoA (R07891, EC 2.3.1.16). Catalysed by acetyl-CoA acyltransferase: C2U31_22420, C2U31_23740, C2U31_26175.
3-Oxo-OPC6-CoA <=> OPC4-CoA. OPC4-CoA + Acetyl-CoA <=> CoA + 3-Oxo-OPC6-CoA (R07895, EC 2.3.1.16). Catalysed by acetyl-CoA acyltransferase: C2U31_22420, C2U31_23740, C2U31_26175.
3-Oxo-OPC4-CoA <=> (+)-7-Isojasmonic acid CoA. (+)-7-Isojasmonic acid CoA + Acetyl-CoA <=> CoA + 3-Oxo-OPC4-CoA (R07899, EC 2.3.1.16). Catalysed by acetyl-CoA acyltransferase: C2U31_22420, C2U31_23740, C2U31_26175.
Geranylgeranyl diphosphate <=> Prephytoene diphosphate. 2 Geranylgeranyl diphosphate <=> Diphosphate + Prephytoene diphosphate (R02065, EC 2.5.1.32). Catalysed by 15-cis-phytoene synthase: hpnD (C2U31_24605).
Prephytoene diphosphate <=> 15-cis-Phytoene. Prephytoene diphosphate <=> Diphosphate + 15-cis-Phytoene (R04218, EC 2.5.1.32). Catalysed by 15-cis-phytoene synthase: hpnD.
Acetyl-CoA <=> Acetoacetyl-CoA. 2 Acetyl-CoA <=> CoA + Acetoacetyl-CoA (R00238, EC 2.3.1.16, 2.3.1.9). Catalysed by acetyl-CoA C-acetyltransferase: C2U31_05515, C2U31_08215, C2U31_11120, C2U31_16060, C2U31_22140, C2U31_26155; acetyl-CoA acyltransferase: C2U31_22420, C2U31_23740, C2U31_26175.
trans-Anhydromevalonate 5-phosphate <=> Isopentenyl phosphate. trans-Anhydromevalonate 5-phosphate <=> Isopentenyl phosphate + CO2 (R12895, EC 4.1.1.126). Catalysed by flavin prenyltransferase: C2U31_02320.
(5S,6S)-6-Amino-5-hydroxycyclohexa-1,3-diene-1-carboxylate <=> (1R,6S)-6-Amino-5-oxocyclohex-2-ene-1-carboxylate (R09707, EC 5.3.3.17). Catalysed by trans-2,3-dihydro-3-hydroxyanthranilate isomerase: C2U31_16935.
2-Phosphoglycolate <=> Glycolate. 2-Phosphoglycolate + H2O <=> Glycolate + Orthophosphate (R01334, EC 3.1.3.18). Catalysed by phosphoglycolate phosphatase: C2U31_02860, C2U31_06750, C2U31_12980.
Glycolate + Oxygen <=> Glyoxylate + Hydrogen peroxide (R00475, EC 1.1.3.15). Catalysed by glycolate dehydrogenase FAD-linked subunit: C2U31_15045; glycolate dehydrogenase FAD-binding subunit: C2U31_15050; glycolate dehydrogenase iron-sulfur subunit: C2U31_10745, C2U31_15055.
Glyoxylate + L-Glutamate <=> 2-Oxoglutarate + Glycine. Glycine + 2-Oxoglutarate <=> Glyoxylate + L-Glutamate (R00372, EC 2.6.1.-). Catalysed by 2-aminoadipate transaminase: C2U31_02905, C2U31_04060.
Glycine <=> L-Serine. 5,10-Methylenetetrahydrofolate + Glycine + H2O <=> Tetrahydrofolate + L-Serine (R00945, EC 2.1.2.1). Catalysed by glycine hydroxymethyltransferase: glyA (C2U31_08115), glyA (C2U31_12260), glyA (C2U31_15385).
Hydroxypyruvate <=> D-Glycerate. D-Glycerate + NAD+ <=> Hydroxypyruvate + NADH + H+ (R01388, EC 1.1.1.81). Catalysed by glyoxylate/hydroxypyruvate reductase: C2U31_08585, C2U31_24730.
Hydroxypyruvate <=> D-Glycerate. D-Glycerate + NADP+ <=> Hydroxypyruvate + NADPH + H+ (R01392, EC 1.1.1.79, 1.1.1.81). Catalysed by glyoxylate/hydroxypyruvate reductase: C2U31_08585, C2U31_24730.
Glycine <=> Ammonia. Glycine + Tetrahydrofolate + NAD+ <=> 5,10-Methylenetetrahydrofolate + Ammonia + CO2 + NADH + H+ (R01221, EC 1.4.1.27). Catalysed by glycine cleavage system P protein (glycine dehydrogenase): C2U31_00390; dihydrolipoyl dehydrogenase: lpdA (C2U31_01940), lpdA (C2U31_13550), lpdA (C2U31_17550), lpdA (C2U31_17895), C2U31_21195; glycine cleavage system T protein (aminomethyltransferase): gcvT (C2U31_00400); glycine cleavage system H protein: gcvH (C2U31_00395).
Demethylmenaquinol <=> Menaquinol. Demethylmenaquinol + S-Adenosyl-L-methionine <=> Menaquinol + S-Adenosyl-L-homocysteine (R09736, EC 2.1.1.163). Catalysed by demethylmenaquinone methyltransferase / 2-methoxy-6-polyprenyl-1,4-benzoquinol methylase: C2U31_07265.
D-Fructose 6-phosphate <=> D-Mannose 6-phosphate. D-Mannose 6-phosphate <=> D-Fructose 6-phosphate (R00772, EC 5.3.1.8). Catalysed by mannose-1-phosphate guanylyltransferase / mannose-6-phosphate isomerase: C2U31_26075.
D-Mannose 6-phosphate <=> D-Mannose 1-phosphate (R01818, EC 5.4.2.8). Catalysed by phosphomannomutase / phosphoglucomutase: C2U31_00235, C2U31_26050.
D-Mannose 1-phosphate <=> GDP-mannose. GTP + D-Mannose 1-phosphate <=> Diphosphate + GDP-mannose (R00885, EC 2.7.7.13). Catalysed by mannose-1-phosphate guanylyltransferase / mannose-6-phosphate isomerase: C2U31_26075.
Anthranilate <=> Anthraniloyl-CoA. ATP + Anthranilate + CoA <=> AMP + Diphosphate + Anthraniloyl-CoA (R00982, EC 6.2.1.32). Catalysed by 2-aminobenzoate-CoA ligase: C2U31_07685.
Anthraniloyl-CoA <=> 2-Methylquinolin-4-ol. Anthraniloyl-CoA + 2 Malonyl-CoA <=> 2-Methylquinolin-4-ol + 3 CO2 + 3 CoA (R12049, EC 2.3.1.-). Catalysed by acyl carrier protein: C2U31_13040.
Indoleglycerol phosphate <=> Indole. Indoleglycerol phosphate <=> Indole + D-Glyceraldehyde 3-phosphate (R02340, EC 4.2.1.20). Catalysed by tryptophan synthase alpha chain: C2U31_12710, C2U31_21670; tryptophan synthase beta chain: trpB.
L-Methionine <=> S-Adenosyl-L-methionine. Orthophosphate + Diphosphate + S-Adenosyl-L-methionine <=> ATP + L-Methionine + H2O (R00177, EC 2.5.1.6). Catalysed by S-adenosylmethionine synthetase: C2U31_03600.
Phosphoenolpyruvate <=> 3-Phosphonopyruvate (R00661, EC 5.4.2.9). Catalysed by phosphoenolpyruvate phosphomutase: C2U31_15990.
Prephenate <=> L-Arogenate. Oxaloacetate + L-Arogenate <=> L-Aspartate + Prephenate (R01731, EC 2.6.1.57). Catalysed by aromatic-amino-acid transaminase: C2U31_23850.
L-Arogenate <=> L-Phenylalanine. L-Arogenate <=> L-Phenylalanine + H2O + CO2 (R00691, EC 4.2.1.51). Catalysed by chorismate mutase / prephenate dehydratase: C2U31_14170.
Cadaverine => N-Hydroxycadaverine. Cadaverine + FADH2 + Oxygen <=> N-Hydroxycadaverine + FAD + H2O (R13598, EC 1.14.13.-). Catalysed by putrescine/cadaverine/1,3-diaminopropane N-hydroxylase: C2U31_19940.
L-Glutamate + L-Cysteine => gamma-L-Glutamyl-L-cysteine. ATP + L-Glutamate + L-Cysteine <=> ADP + Orthophosphate + gamma-L-Glutamyl-L-cysteine (R00894, EC 6.3.2.2). Catalysed by glutamate---cysteine ligase: C2U31_07110.
L-Histidine => Hercynine. L-Histidine + 3 S-Adenosyl-L-methionine + H+ <=> Hercynine + 3 S-Adenosyl-L-homocysteine (R01169, EC 2.1.1.44). Catalysed by L-histidine Nalpha-methyltransferase: egtD (C2U31_15315).
trans,trans-Farnesyl diphosphate <=> di-trans,poly-cis-Undecaprenyl diphosphate. trans,trans-Farnesyl diphosphate + 8 Isopentenyl diphosphate <=> di-trans,poly-cis-Undecaprenyl diphosphate + 8 Diphosphate (R06447, EC 2.5.1.31). Catalysed by undecaprenyl diphosphate synthase: uppS (C2U31_18310).
trans,trans-Farnesyl diphosphate <=> all-trans-Octaprenyl diphosphate. trans,trans-Farnesyl diphosphate + 5 Isopentenyl diphosphate <=> all-trans-Octaprenyl diphosphate + 5 Diphosphate (R09248, EC 2.5.1.90). Catalysed by octaprenyl-diphosphate synthase: C2U31_02600.
S-Farnesyl protein <=> Protein C-terminal S-farnesyl-L-cysteine. S-Farnesyl protein + H2O <=> Protein C-terminal S-farnesyl-L-cysteine + Peptide (R09845, EC 3.4.24.84). Catalysed by STE24 endopeptidase: C2U31_14325.
Acyl-carrier protein + Malonyl-CoA <=> Malonyl-[acyl-carrier protein]. Malonyl-CoA + Acyl-carrier protein <=> CoA + Malonyl-[acyl-carrier protein] (R01626, EC 2.3.1.39). Catalysed by [acyl-carrier-protein] S-malonyltransferase: fabD (C2U31_13030).
Acetyl-CoA <=> Malonyl-CoA. ATP + Acetyl-CoA + HCO3- <=> ADP + Orthophosphate + Malonyl-CoA (R00742, EC 6.4.1.2). Catalysed by acetyl-CoA carboxylase, biotin carboxylase subunit: accC (C2U31_04705), accC (C2U31_07915), accC (C2U31_24510); acetyl-CoA carboxylase carboxyl transferase subunit alpha: C2U31_26330; acetyl-CoA carboxylase carboxyl transferase subunit beta: C2U31_12715; acetyl-CoA carboxylase biotin carboxyl carrier protein: C2U31_04700, C2U31_07910, accB (C2U31_24515).
Acetaldehyde <=> Acetate. Acetaldehyde + NAD+ + H2O <=> Acetate + NADH + H+ (R00710, EC 1.2.1.3). Catalysed by aldehyde dehydrogenase (NAD+): C2U31_10375, C2U31_17420.
Acetate <=> Acetyl-CoA. ATP + Acetate + CoA <=> AMP + Diphosphate + Acetyl-CoA (R00235, EC 6.2.1.1). Catalysed by acetyl-CoA synthetase: acs (C2U31_13190), C2U31_13350, acs (C2U31_21745).
Propanoyl-CoA + Acetyl-CoA <=> 2-Methylacetoacetyl-CoA. Propanoyl-CoA + Acetyl-CoA <=> CoA + 2-Methylacetoacetyl-CoA (R00927, EC 2.3.1.16). Catalysed by acetyl-CoA acyltransferase: C2U31_22420, C2U31_23740, C2U31_26175.
Acetaldehyde <=> Acetate. Acetaldehyde + NADP+ + H2O <=> Acetate + NADPH + H+ (R00711, EC 1.2.1.-). Catalysed by aldehyde dehydrogenase: C2U31_06720.
Malonyl-CoA <=> Dodecanoyl-[acyl-carrier protein]. Malonyl-CoA + Acetyl-CoA <=> Dodecanoyl-[acyl-carrier protein] (R11671). Catalysed by 3-oxoacyl-[acyl-carrier protein] reductase: C2U31_01885, C2U31_02115, C2U31_02245, C2U31_08840, C2U31_08985, fabG (C2U31_13035), C2U31_19345, C2U31_21730, C2U31_22355, C2U31_23260, C2U31_24590, C2U31_27395, C2U31_29305; enoyl-[acyl-carrier protein] reductase I: C2U31_08300, C2U31_11095, C2U31_28380; [acyl-carrier-protein] S-malonyltransferase: fabD.
4-Hydroxybenzoyl-CoA <=> 4-Hydroxybenzoate. 4-Hydroxybenzoyl-CoA + H2O <=> 4-Hydroxybenzoate + CoA (R01301, EC 3.1.2.23). Catalysed by 4-hydroxybenzoyl-CoA thioesterase: C2U31_07690.
L-Aspartate <=> Oxaloacetate. L-Aspartate + 2-Oxoglutarate <=> Oxaloacetate + L-Glutamate (R00355, EC 2.6.1.1). Catalysed by aspartate aminotransferase: C2U31_05205, C2U31_07800.
Pyruvate <=> Phosphoenolpyruvate. ATP + Pyruvate + H2O <=> AMP + Phosphoenolpyruvate + Orthophosphate (R00199, EC 2.7.9.2). Catalysed by pyruvate, water dikinase: C2U31_18380.
Pyruvate <=> Phosphoenolpyruvate. ATP + Pyruvate <=> ADP + Phosphoenolpyruvate (R00200, EC 2.7.1.40). Catalysed by pyruvate kinase: pyk (C2U31_09060), pyk (C2U31_17650).
Pyruvate <=> Acetyl-CoA. Pyruvate + CoA + NAD+ <=> Acetyl-CoA + CO2 + NADH + H+ (R00209, EC 1.2.1.104). Catalysed by pyruvate dehydrogenase E1 component: C2U31_13515, aceE (C2U31_17250), aceE (C2U31_17885); dihydrolipoyl dehydrogenase: lpdA, C2U31_21195; pyruvate dehydrogenase E2 component (dihydrolipoyllysine-residue acetyltransferase): C2U31_01935, aceF (C2U31_17890).
Oxaloacetate <=> Phosphoenolpyruvate. GTP + Oxaloacetate <=> GDP + Phosphoenolpyruvate + CO2 (R00431, EC 4.1.1.32). Catalysed by phosphoenolpyruvate carboxykinase (GTP): C2U31_17345.
Oxaloacetate <=> Phosphoenolpyruvate. ITP + Oxaloacetate <=> IDP + Phosphoenolpyruvate + CO2 (R00726, EC 4.1.1.32). Catalysed by phosphoenolpyruvate carboxykinase (GTP): C2U31_17345.
4-Coumarate <=> 4-Hydroxystyrene. 4-Coumarate <=> 4-Hydroxystyrene + CO2 (R02952, EC 4.1.1.102). Catalysed by flavin prenyltransferase: C2U31_02320.
Sinapyl alcohol <=> Syringyl lignin (R03919, EC 1.11.1.21). Catalysed by catalase-peroxidase: katG (C2U31_04875).
L-Tyrosine <=> 3-(4-Hydroxyphenyl)pyruvate. L-Tyrosine + 2-Oxoglutarate <=> 3-(4-Hydroxyphenyl)pyruvate + L-Glutamate (R00734, EC 2.6.1.1, 2.6.1.57, 2.6.1.9). Catalysed by aspartate aminotransferase: C2U31_05205, C2U31_07800; histidinol-phosphate aminotransferase: C2U31_05905, C2U31_14175, C2U31_25370; aromatic-amino-acid transaminase: C2U31_23850.
Coniferyl alcohol <=> Guaiacyl lignin (R02596, EC 1.11.1.21). Catalysed by catalase-peroxidase: katG.
4-Coumaryl alcohol <=> p-Hydroxyphenyl lignin (R04007, EC 1.11.1.21). Catalysed by catalase-peroxidase: katG.
Dimethylallyl diphosphate <=> tRNA containing 6-isopentenyladenosine. Dimethylallyl diphosphate + tRNA adenine <=> Diphosphate + tRNA containing 6-isopentenyladenosine (R01122, EC 2.5.1.75). Catalysed by tRNA dimethylallyltransferase: C2U31_09245.
Dimethylallyl diphosphate <=> 1-Hydroxy-2-methyl-2-butenyl 4-diphosphate. Dimethylallyl diphosphate + 2 Oxidized ferredoxin + H2O <=> 1-Hydroxy-2-methyl-2-butenyl 4-diphosphate + 2 Reduced ferredoxin + 2 H+ (R08210, EC 1.17.7.4). Catalysed by 4-hydroxy-3-methylbut-2-en-1-yl diphosphate reductase: C2U31_14425.
Menaquinone <=> Menaquinol. Menaquinone + H+ + NADH <=> Menaquinol + NAD+ (R02964, EC 1.6.5.2). Catalysed by NAD(P)H dehydrogenase (quinone): C2U31_10510.
Isochorismate <=> Salicylate. Isochorismate <=> Salicylate + Pyruvate (R06602, EC 4.2.99.21). Catalysed by isochorismate pyruvate lyase: C2U31_07425.
Phylloquinol <=> Phylloquinone. Phylloquinone + NADH + H+ <=> Phylloquinol + NAD+ (R03816, EC 1.6.5.2). Catalysed by NAD(P)H dehydrogenase (quinone): C2U31_10510.
2-Oxoglutarate <=> Succinyl-CoA. 2-Oxoglutarate + CoA + NAD+ <=> Succinyl-CoA + CO2 + NADH + H+ (R08549, EC 1.2.1.105). Catalysed by 2-oxoglutarate dehydrogenase E1 component: sucA (C2U31_13540); dihydrolipoyl dehydrogenase: lpdA, C2U31_21195; 2-oxoglutarate dehydrogenase E2 component (dihydrolipoamide succinyltransferase): C2U31_13545.
L-Glutamate <=> 2-Oxoglutarate. 2 L-Glutamate + NADP+ <=> L-Glutamine + 2-Oxoglutarate + NADPH + H+ (R00114, EC 1.4.1.13). Catalysed by glutamate synthase (NADPH) large chain: C2U31_05995; glutamate synthase (NADPH) small chain: gltD (C2U31_05990).
L-Glutamate <=> L-Glutamyl 5-phosphate. ATP + L-Glutamate <=> ADP + L-Glutamyl 5-phosphate (R00239, EC 2.7.2.11). Catalysed by glutamate 5-kinase: C2U31_02630.
L-Glutamate <=> N-Acetyl-L-glutamate. Acetyl-CoA + L-Glutamate <=> CoA + N-Acetyl-L-glutamate (R00259, EC 2.3.1.1). Catalysed by glutamate N-acetyltransferase / amino-acid N-acetyltransferase: argJ (C2U31_07600); amino-acid N-acetyltransferase: C2U31_15725.
N-Acetyl-L-glutamate <=> N-Acetyl-L-glutamate 5-phosphate. ATP + N-Acetyl-L-glutamate <=> ADP + N-Acetyl-L-glutamate 5-phosphate (R02649, EC 2.7.2.8). Catalysed by acetylglutamate kinase: argB (C2U31_03100).
L-Glutamate + L-Aspartate 4-semialdehyde <=> 2-Oxoglutarate + L-2,4-Diaminobutanoate (R06977, EC 2.6.1.76). Catalysed by diaminobutyrate-2-oxoglutarate transaminase: ectB (C2U31_25490).
Uroporphyrinogen I <=> Coproporphyrinogen I. Uroporphyrinogen I <=> Coproporphyrinogen I + 4 CO2 (R04972, EC 4.1.1.37). Catalysed by uroporphyrinogen decarboxylase: C2U31_06875.
Heme <=> Heme O. Heme + H2O + trans,trans-Farnesyl diphosphate <=> Heme O + Diphosphate (R07411, EC 2.5.1.141). Catalysed by heme o synthase: C2U31_06075.
Heme O <=> Heme A. Heme O + H2O + 2 Acceptor <=> Heme A + 2 Reduced acceptor (R07412, EC 1.17.99.9). Catalysed by heme a synthase: C2U31_06070.
3-Phospho-D-glycerate <=> 3-Phospho-D-glyceroyl phosphate. ATP + 3-Phospho-D-glycerate <=> ADP + 3-Phospho-D-glyceroyl phosphate (R01512, EC 2.7.2.3). Catalysed by phosphoglycerate kinase: pgk (C2U31_28390).
3-Phospho-D-glycerate <=> 3-Phosphonooxypyruvate. 3-Phospho-D-glycerate + NAD+ <=> 3-Phosphonooxypyruvate + NADH + H+ (R01513, EC 1.1.1.95). Catalysed by D-3-phosphoglycerate dehydrogenase / 2-oxoglutarate reductase: C2U31_07220, C2U31_21940, C2U31_22665.
L-Serine <=> Pyruvate. L-Serine <=> Pyruvate + Ammonia (R00220, EC 4.3.1.17, 4.3.1.19). Catalysed by L-serine dehydratase: C2U31_14550, C2U31_15395; threonine dehydratase: ilvA (C2U31_02940), C2U31_11690, ilvA (C2U31_19970).
L-Serine <=> O-Phospho-L-serine. O-Phospho-L-serine + H2O <=> L-Serine + Orthophosphate (R00582, EC 3.1.3.3). Catalysed by phosphoserine phosphatase: serB (C2U31_12440), serB (C2U31_21125).
O-Phospho-L-serine <=> 3-Phosphonooxypyruvate. O-Phospho-L-serine + 2-Oxoglutarate <=> 3-Phosphonooxypyruvate + L-Glutamate (R04173, EC 2.6.1.52). Catalysed by phosphoserine aminotransferase: C2U31_14165.
L-Cystathionine <=> L-Homocysteine. L-Cystathionine + H2O <=> L-Homocysteine + Ammonia + Pyruvate (R01286, EC 4.4.1.13). Catalysed by cysteine-S-conjugate beta-lyase: metC (C2U31_05565).
L-Homocysteine <=> L-Methionine. 5-Methyltetrahydrofolate + L-Homocysteine <=> Tetrahydrofolate + L-Methionine (R00946, EC 2.1.1.13). Catalysed by 5-methyltetrahydrofolate--homocysteine methyltransferase: C2U31_07330.
2-(2'-Methylthio)ethylmalic acid <=> 3-(2'-Methylthio)ethylmalic acid (R08620, EC 4.2.1.170). Catalysed by 3-isopropylmalate/(R)-2-methylmalate dehydratase large subunit: C2U31_19255, leuC.
2-Oxo-5-methylthiopentanoic acid <=> Homomethionine. 2-Oxo-5-methylthiopentanoic acid + L-Amino acid <=> Homomethionine + 2-Oxo acid (R08622, EC 2.6.1.-). Catalysed by branched-chain amino acid aminotransferase: C2U31_09855, C2U31_12605.
L-Homocysteine <=> L-Methionine. 5-Methyltetrahydropteroyltri-L-glutamate + L-Homocysteine <=> Tetrahydropteroyltri-L-glutamate + L-Methionine (R04405, EC 2.1.1.14). Catalysed by 5-methyltetrahydropteroyltriglutamate--homocysteine methyltransferase: C2U31_06145, C2U31_14860.
D-Glycerate <=> 2-Phospho-D-glycerate. D-Glycerate + ATP <=> 2-Phospho-D-glycerate + ADP (R08572, EC 2.7.1.165). Catalysed by glycerate 2-kinase: C2U31_09055; glycerate 2-kinase: C2U31_17655.
2-Phospho-D-glycerate <=> Phosphoenolpyruvate. 2-Phospho-D-glycerate <=> Phosphoenolpyruvate + H2O (R00658, EC 4.2.1.11). Catalysed by enolase 1/2/3: C2U31_13325, C2U31_20250.
2-Phospho-D-glycerate <=> 3-Phospho-D-glycerate (R01518, EC 5.4.2.11). Catalysed by 2,3-bisphosphoglycerate-dependent phosphoglycerate mutase: C2U31_02685; 2,3-bisphosphoglycerate-dependent phosphoglycerate mutase: C2U31_27735.
Ammonia <=> L-Glutamine. L-Glutamine + H2O <=> L-Glutamate + Ammonia (R00256, EC 6.3.5.5). Catalysed by carbamoyl-phosphate synthase large subunit: carB; carbamoyl-phosphate synthase small subunit: C2U31_27755.
L-Proline <=> (S)-1-Pyrroline-5-carboxylate. L-Proline + NAD+ <=> (S)-1-Pyrroline-5-carboxylate + NADH + H+ (R01248, EC 1.5.1.2). Catalysed by pyrroline-5-carboxylate reductase: C2U31_20665, C2U31_27170.
L-Proline <=> (S)-1-Pyrroline-5-carboxylate. L-Proline + NADP+ <=> (S)-1-Pyrroline-5-carboxylate + NADPH + H+ (R01251, EC 1.5.1.2). Catalysed by pyrroline-5-carboxylate reductase: C2U31_20665, C2U31_27170.
L-Proline <=> (S)-1-Pyrroline-5-carboxylate. L-Proline + Quinone <=> (S)-1-Pyrroline-5-carboxylate + Hydroquinone (R01253, EC 1.5.5.2). Catalysed by proline dehydrogenase: C2U31_17180; RHH-type transcriptional regulator, proline utilization regulon repressor / proline dehydrogenase / delta 1-pyrroline-5-carboxylate dehydrogenase: putA (C2U31_24320).
ATP + Glycerol <=> ADP + sn-Glycerol 3-phosphate (R00847, EC 2.7.1.30). Catalysed by glycerol kinase: glpK (C2U31_07455).
Links Glycerol and Glycerone. Glycerol + NAD+ <=> Glycerone + NADH + H+ (R01034, EC 1.1.1.6). Catalysed by glycerol dehydrogenase: C2U31_27360.
Links D-Glyceraldehyde and D-Glycerate. D-Glyceraldehyde + NAD+ + H2O <=> D-Glycerate + NADH + H+ (R01752, EC 1.2.1.3). Catalysed by aldehyde dehydrogenase (NAD+): C2U31_10375, C2U31_17420.
CDP-diacylglycerol <=> Phosphatidylserine. CDP-diacylglycerol + L-Serine <=> CMP + Phosphatidylserine (R01800, EC 2.7.8.8). Catalysed by CDP-diacylglycerol---serine O-phosphatidyltransferase: pssA (C2U31_11615).
